One subsystem of 904144.3 (emmamglass/Gardnerella_Pangenome), a genome-scale metabolic model of Gardnerella greenwoodii 101: 4 reactions and 3 genes.
The model file names no subsystems; reactions are grouped by the subsystem or pathway that their identifiers have in BiGG, VMH, KEGG or MetaCyc, so a group may be only a fragment of its pathway.
The model names genes by KEGG entries, such as vhl:BME96_04585. These are probably homologs, not this organism's own genes.

reaction | equation | compartment | EC | gene rule | PMID
5-amino-6-(5-phosphoribitylamino)uracil phosphatase | 5-Amino-6--5-phosphoribitylaminouracil + H2O => 4--1-D-Ribitylamino-5-aminouracil + Phosphate | cytosol | 3.1.3.-, 3.1.3.104 | vhl:BME96_04585 | -
ATP:riboflavin 5'-phosphotransferase | Riboflavin + ATP <=> FMN + ADP | cytosol | 2.7.1.26 | gva:HMPREF0424_0288 or sbr:SY1_23010 | -
ATP:FMN adenylyltransferase | ATP + FMN => FAD + PPi | cytosol | 2.7.7.2 | gva:HMPREF0424_0288 or sbr:SY1_23010 | -
FAD nucleotidohydrolase | FAD + H2O => FMN + AMP + 2 H+ | cytosol | 3.6.1.18, 3.6.1.9 | - | -

Subsystem: Riboflavin metabolism